Pathway: Methane metabolism - Chlamydia trachomatis L2b/LST
KEGG pathway ctrl00680
Organism: Chlamydia trachomatis L2b/LST (Prokaryotes > Bacteria > Chlamydiota > Chlamydia)
Projected from a reference pathway through KEGG orthologs, so not all of it need apply to this organism.
Class: Metabolism > Energy metabolism

Methane is metabolized principally by methanotrophs and methanogens in the global carbon cycle. Methanotrophs consume methane as the only source of carbon, while methanogens produce methane as a metabolic byproduct. Methylotrophs, which are microorganisms that can obtain energy for growth by oxidizing one-carbon compounds, such as methanol and methane, are situated between methanotrophs and methanogens. Methanogens can obtain energy for growth by converting a limited number of substrates to methane under anaerobic conditions. Three types of methanogenic pathways are known: CO2 to methane, methanol to methane, and acetate to methane. Methanogens use 2-mercaptoethanesulfonate (CoM; coenzyme M) as the terminal methyl carrier in methanogenesis and have four enzymes for CoM biosynthesis. Coenzyme B-Coenzyme M heterodisulfide reductase (Hdr), requiring for the final reaction steps of methanogenic pathway, is divided into two types: cytoplasmic HdrABC in most methanogens and membrane-bound HdrED in Methanosarcina species. In methanotrophs and methyltrophs methane is oxidized to form formaldehyde, which is at the diverging point for further oxidation to CO2 for energy source and assimilation for biosynthesis. There are three pathways that convert formaldehyde to C2 or C3 compounds: serine pathway, ribulose monophosphate pathway, and xylulose monophosphate pathway. The first two pathways are found in prokaryotes and the third is found in yeast. As a special case of methylotrophs, various amines can be used as carbon sources in trimethylamine metabolism.

[Reactions]
* Glycine => L-Serine. 5,10-Methylenetetrahydrofolate + Glycine + H2O <=> Tetrahydrofolate + L-Serine (R00945, EC 2.1.2.1). Catalysed by glycine hydroxymethyltransferase: L2BLST_00450.
* 2-Phospho-D-glycerate <=> Phosphoenolpyruvate. 2-Phospho-D-glycerate <=> Phosphoenolpyruvate + H2O (R00658, EC 4.2.1.11). Catalysed by enolase 1/2/3: L2BLST_00614.
* Oxaloacetate => (S)-Malate. (S)-Malate + NAD+ <=> Oxaloacetate + NADH + H+ (R00342, EC 1.1.1.37). Catalysed by malate dehydrogenase: L2BLST_00389.
* (2R)-3-Sulfolactate => 3-Sulfopyruvate. (2R)-3-Sulfolactate + NAD+ <=> 3-Sulfopyruvate + NADH + H+ (R07136, EC 1.1.1.37). Catalysed by malate dehydrogenase: L2BLST_00389.
* Glycerone phosphate <=> D-Fructose 1,6-bisphosphate. D-Fructose 1,6-bisphosphate <=> Glycerone phosphate + D-Glyceraldehyde 3-phosphate (R01068, EC 4.1.2.13). Catalysed by fructose-bisphosphate aldolase, class I: L2BLST_00218.
* D-Fructose 6-phosphate => D-Fructose 1,6-bisphosphate. ATP + D-Fructose 6-phosphate <=> ADP + D-Fructose 1,6-bisphosphate (R00756, EC 2.7.1.11). Catalysed by 6-phosphofructokinase 1: L2BLST_00206.
* L-Serine => 5,10-Methylenetetrahydromethanopterin. L-Serine + 5,6,7,8-Tetrahydromethanopterin <=> 5,10-Methylenetetrahydromethanopterin + Glycine + H2O (R09099, EC 2.1.2.1). Catalysed by glycine hydroxymethyltransferase: L2BLST_00450.
* 2-Phospho-D-glycerate <=> 3-Phospho-D-glycerate (R01518, EC 5.4.2.11). Catalysed by 2,3-bisphosphoglycerate-dependent phosphoglycerate mutase: L2BLST_00762.

[Compounds on the reference map, across all species]
CO2; Pyruvate; Acetyl-CoA; Acetate; Oxaloacetate; Glycine; Glyoxylate; Formate; L-Serine; Formaldehyde; Phosphoenolpyruvate; L-Tyrosine; D-Fructose 6-phosphate; Tetrahydrofolate; Glycerone phosphate; D-Glyceraldehyde 3-phosphate; Methanol; 5,10-Methylenetetrahydrofolate; (S)-Malate; Hydroxypyruvate; Glycerone; 3-Phospho-D-glycerate; D-Ribulose 5-phosphate; Methylamine; Acetyl phosphate; D-Xylulose 5-phosphate; CO; D-Glycerate; 2-Oxoadipate; D-Fructose 1,6-bisphosphate; Tyramine; Dimethylamine; Trimethylamine; Sulfoacetaldehyde; 2-Phospho-D-glycerate; Methanofuran; Coenzyme F420; Formylmethanofuran; O-Phospho-L-serine; S-Formylglutathione; N-Methyl-L-glutamate; Reduced coenzyme F420; Trimethylamine N-oxide; 5,6,7,8-Tetrahydromethanopterin; 5-Formyl-5,6,7,8-tetrahydromethanopterin; Methane; 3-Phosphonooxypyruvate; Coenzyme M; 2-(Methylthio)ethanesulfonate; 5,10-Methenyltetrahydromethanopterin; L-Malyl-CoA; 5,10-Methylenetetrahydromethanopterin; 5-Methyl-5,6,7,8-tetrahydromethanopterin; Coenzyme B; 5-Amino-6-(1-D-ribitylamino)uracil; Coenzyme M 7-mercaptoheptanoylthreonine-phosphate heterodisulfide; 3-Sulfopyruvate; D-arabino-Hex-3-ulose 6-phosphate; (2R)-O-Phospho-3-sulfolactate; (2R)-3-Sulfolactate; S-(Hydroxymethyl)glutathione; (R)-(Homo)2-citrate; 2-Oxopimelate; 2-Oxosuberate; 7-Oxoheptanoic acid; 7-Mercaptoheptanoic acid; 7-Mercaptoheptanoylthreonine; (-)-threo-Iso(homo)2-citrate; (R)-(Homo)3-citrate; (-)-threo-Iso(homo)3-citrate; 5-Methyl-H4SPT; Tetrahydrosarcinapterin; Coenzyme F420-3; Coenzyme F420-1; Coenzyme F420-0; 7,8-Didemethyl-8-hydroxy-5-deazariboflavin; (2S)-Lactyl-2-diphospho-5'-guanosine; (2S)-2-Phospholactate; cis-(Homo)2-aconitate; cis-(Homo)3-aconitate; gamma-Glutamyltyramine; (5-Formylfuran-3-yl)methyl phosphate; [5-(Aminomethyl)furan-3-yl]methyl phosphate; [5-(Aminomethyl)furan-3-yl]methyl diphosphate; (4-{4-[2-(gamma-L-Glutamylamino)ethyl]phenoxymethyl}furan-2-yl)methanamine; 5-Amino-5-(4-hydroxybenzyl)-6-(D-ribitylimino)-5,6-dihydrouracil; Dehydro coenzyme F420-0; Enolpyruvoyl-2-diphospho-5'-guanosine

[Related pathways]
* Glycolysis / Gluconeogenesis; Pentose phosphate pathway; Glycine, serine and threonine metabolism; Lysine biosynthesis; Glyoxylate and dicarboxylate metabolism; Other carbon fixation pathways; Riboflavin metabolism; Folate biosynthesis; Sulfur metabolism
